Glycerophospholipid metabolism in an organism or community that the file does not name
Subsystem of 24_shewanella_putrefaciens_gca_900636855 (hariszaf/metabolic_toy_model), a genome-scale metabolic model of an organism or community that the file does not name. It holds 5 reactions and 6 genes.
The model file names no subsystems; reactions are grouped by the subsystem or pathway that their identifiers have in BiGG, VMH, KEGG or MetaCyc, so a group may be only a fragment of its pathway.

- H2O + Glycerophosphocholine -> H+ + Glycerol-3-phosphate + Choline in the cytosol. sn-Glycero-3-phosphocholine glycerophosphohydrolase (EC 3.1.4.2, 3.1.4.46), encoded by ENSB:66p49I6HmxzNYT0 or ENSB:2A5JINHKl2E_mRF or ENSB:LRygtU8PUOckQp7 or ENSB:guKc4PSJkl0YND2.
- NADP + Glycerol-3-phosphate <-> NADPH + H+ + Glycerone-phosphate in the cytosol. sn-Glycerol-3-phosphate:NADP+ 2-oxidoreductase (EC 1.1.1.94), encoded by ENSB:_vJ6oyau6YoJRv9.
- NAD + Glycerol-3-phosphate <-> NADH + H+ + Glycerone-phosphate in the cytosol. sn-Glycerol-3-phosphate:NAD+ 2-oxidoreductase (EC 1.1.1.8, 1.1.1.94), encoded by ENSB:_vJ6oyau6YoJRv9.
- FAD + H+ + Glycerol-3-phosphate <-> Glycerone-phosphate + FADH2 in the cytosol. sn-Glycerol-3-phosphate:(acceptor) 2-oxidoreductase (EC 1.1.5.3, 1.1.99.5), encoded by ENSB:Z0umAHpMUSD0hnH.
- H2O + Glycerophosphoethanolamine -> H+ + Glycerol-3-phosphate + Aminoethanol in the cytosol. sn-Glycero-3-phosphoethanolamine glycerophosphohydrolase (EC 3.1.4.2, 3.1.4.46), encoded by ENSB:66p49I6HmxzNYT0 or ENSB:2A5JINHKl2E_mRF or ENSB:LRygtU8PUOckQp7 or ENSB:guKc4PSJkl0YND2.